1319.3 (emmamglass/PATHGENN): Peptidoglycan biosynthesis
Organism: Streptococcus sp. 'group B'
7 reactions and 11 genes.
The model file names no subsystems; reactions are grouped by the subsystem or pathway that their identifiers have in BiGG, VMH, KEGG or MetaCyc, so a group may be only a fragment of its pathway.
The model names genes by KEGG entries, such as lsg:lse_1999. These are probably homologs, not this organism's own genes.

1. Undecaprenyl-diphosphate phosphohydrolase, EC 3.6.1.27
   Bactoprenyl diphosphate + H2O => Undecaprenylphosphate + Phosphate + 2 H+  (cytosol)
   Genes: lsg:lse_1999 or sag:SAG0138 or psed:DM292_00360 or sagt:GBSCOH1_1274

2. Udpmurac(Oyl-L-Ala-D-Gamma-Glu-L-Lys-D-Ala-D-Ala):Undecaprenyl-Phosphate Phospho-N-Acetylmuramoyl-Pentapeptide-Transferase, EC 2.7.8.13
   UDPMurAc(oyl-L-Ala-D-gamma-Glu-L-Lys-D-Ala-D-Ala) + Undecaprenylphosphate <=> MurAc(oyl-L-Ala-D-gamma-Glu-L-Lys-D-Ala-D-Ala)-diphospho- undecaprenol + UMP  (cytosol)
   Genes: sagt:GBSCOH1_0271

3. Udp-N-Acetylmuramoyl-L-Alanyl-Gamma-D-Glutamyl-Meso-2,6-Diaminopimeloyl-D-Alanyl-D-Alanine:Undecaprenyl-Phosphate Phospho-N-Acetylmuramoyl-Pentapeptide-Transferase, EC 2.7.8.13
   Undecaprenylphosphate + UDP-N-acetylmuramoyl-L-alanyl-D-glutamyl-6-carboxy-L-lysyl-D-alanyl- D-alanine <=> Undecaprenyl-diphospho-N-acetylmuramoyl-L-alanyl-D-glutamyl-meso-2-6-diaminopimeloyl-D-alanyl-D-alanine + UMP  (cytosol)
   Genes: sagt:GBSCOH1_0271

4. Udp-N-Acetyl-D-Glucosamine:Undecaprenyl-Diphospho-N-Acetylmuramoyl-L-Alanyl-Gamma-D-Glutamyl-Meso-2,6-Diaminopimeloyl-D-Alanyl-D-Alanine 4-Beta-N-Acetylglucosaminlytransferase, EC 2.4.1.227
   Undecaprenyl-diphospho-N-acetylmuramoyl-L-alanyl-D-glutamyl-meso-2-6-diaminopimeloyl-D-alanyl-D-alanine + UDP-N-acetylglucosamine <=> Undecaprenyl-diphospho-N-acetylmuramoyl--N-acetylglucosamine-L-ala-D-glu-meso-2-6-diaminopimeloyl-D-ala-D-ala + UDP  (cytosol)
   Genes: sag:SAG0476

5. Udp-N-Acetyl-D-Glucosamine:N-Acetyl-Alpha-D-Muramyl(Oyl-L-Ala-Gamma-D-Glu-L-Lys-D-Ala-D-Ala)-Diphosphoundecaprenol 4-Beta-N-Acetylglucosaminlytransferase, EC 2.4.1.227
   UDP-N-acetylglucosamine + MurAc(oyl-L-Ala-D-gamma-Glu-L-Lys-D-Ala-D-Ala)-diphospho- undecaprenol <=> Undecaprenyl-diphospho-N-acetylmuramoyl-(N-acetylglucosamine)-L-alanyl-gamma-D-glutamyl-L-lysyl-D-alanyl-D-alanine + UDP  (cytosol)
   Genes: sag:SAG0476

6. Udp-N-Acetylmuramoyl-L-Alanyl-D-Glutamate:L-Lysine Gamma-Ligase (Adp-Forming), EC 6.3.2.7
   L-Lysine + ATP + UDP-N-acetylmuramoyl-L-alanyl-D-glutamate => UDP-N-acetylmuramoyl-L-alanyl-D-glutamyl-L-lysine + ADP + Phosphate + H+  (cytosol)
   Genes: sagt:GBSCOH1_1262

7. Udp-N-Acetylmuramoyl-L-Alanyl-D-Glutamyl-L-Lysine:Alanyl-D-Alanine Ligase (Adp-Forming), EC 6.3.2.10
   UDP-N-acetylmuramoyl-L-alanyl-D-glutamyl-L-lysine + ATP + Ala-Ala <=> UDP-N-acetylmuramoyl-L-alanyl-D-glutamyl-L-lysyl-D-alanyl-D-alanine + ADP + Phosphate + H+  (cytosol)
   Genes: sagr:SAIL_9130 or slac:SKTS_14590 or hmo:HM1_1592 or halk:CUU95_12670